Cardiolipin Biosynthesis CL(15:0/15:0/16:1(11Z)/20:1(13Z)) (PW011424)

Organism: Saccharomyces cerevisiae S288C
Source: YMDB

Proteins
Probable 1-acyl-sn-glycerol-3-phosphate acyltransferase (SLC1, YDL052C, P33333); Glycerol-3-phosphate O-acyltransferase 1 (GPT1, YBL011W, P32784); Glycerol-3-phosphate O-acyltransferase 2 (GPT2, YKR067W, P36148); Lysophospholipid acyltransferase (ALE1, YOR175C, Q08548); CDP-diacylglycerol--glycerol-3-phosphate 3-phosphatidyltransferase (PGS1, YCL004W, P25578); Phosphatidate cytidylyltransferase (CDS1, YBR029C, P38221); Cardiolipin synthase (CRD1, YDL142C, Q07560); Lipase 5 (TGL5, YOR081C, Q12043); Lipase 4 (TGL4, YKR089C, P36165); Phosphatidylglycerophosphatase GEP4, mitochondrial (GEP4, YHR100C, P38812); Taz1p (N1NWI7); Cld1p (N1P9W4); Mitochondrial distribution and morphology protein 35 (MDM35, YKL053C-A, O60200); Mitochondrial distribution and morphology protein 10 (MDM10, YAL010C, P18409); Maintenance of mitochondrial morphology protein 1 (MMM1, YLL006W, P41800); Mitochondrial distribution and morphology protein 34 (MDM34, YGL219C, P53083); Phosphatidate cytidylyltransferase, mitochondrial (TAM41, YGR046W, P53230); Protein UPS1, mitochondrial (UPS1, YLR193C, Q05776); Lysophosphatidic acid:oleoyl-CoA acyltransferase 1 (LOA1, YPR139C, Q06508); Mitochondrial distribution and morphology protein 12 (MDM12, YOL009C, Q92328)

Metabolites
Coenzyme A; Glycerol 3-phosphate; Pyrophosphate; LPA(16:0/0:0); Cytidine triphosphate; Palmityl-CoA; Dihydroxyacetone phosphate; Cytidine monophosphate; NADPH; NADP; hexadec-2-enoyl-CoA; palmitoyl-CoA; hydron; water; phosphate; PA(16:0/16:1(9Z)); CL(15:0/15:0/16:1(11Z)/20:1(13Z)); 1-MLCL(0:0/16:0/16:0/16:0); 2-MLCL(16:0/16:0/16:0/0:0); CDP-DG(15:0/15:0); CDP-DG(16:1(11Z)/20:1(13Z)); PA(15:0/15:0); PGP(15:0/15:0); PG(15:0/15:0); Glycerone phosphate

Reactions of these enzymes among the pathway's metabolites
1. PA(15:0/15:0) + Hydrogen Ion + Cytidine triphosphate => Pyrophosphate + CDP-DG(15:0/15:0); enzyme: Phosphatidate cytidylyltransferase (CDS1), Phosphatidate cytidylyltransferase, mitochondrial (TAM41)
2. CDP-DG(15:0/15:0) + Glycerol 3-phosphate => PGP(15:0/15:0) + Hydrogen Ion + Cytidine monophosphate; enzyme: CDP-diacylglycerol--glycerol-3-phosphate 3-phosphatidyltransferase (PGS1)
3. PGP(15:0/15:0) + Water => Phosphate + PG(15:0/15:0); enzyme: Phosphatidylglycerophosphatase GEP4, mitochondrial (GEP4)
4. PG(15:0/15:0) + CDP-DG(16:1(11Z)/20:1(13Z)) => Cytidine monophosphate + Hydrogen Ion + CL(15:0/15:0/16:1(11Z)/20:1(13Z)); enzyme: Cardiolipin synthase (CRD1)
5. CL(15:0/15:0/16:1(11Z)/20:1(13Z)) => 1-MLCL(0:0/16:0/16:0/16:0); enzyme: Cld1p (N1P9W4)
6. 2-MLCL(16:0/16:0/16:0/0:0) => CL(15:0/15:0/16:1(11Z)/20:1(13Z)); enzyme: Taz1p (N1NWI7)